One subsystem of TBepimetabat2973Balanced (celawson87/reverseEcology), a genome-scale metabolic model of an organism or community that the file does not name: 6 reactions and 3 genes.

reaction | equation | compartment | EC | gene rule | PMID
aldehyde dehydrogenase (glyoxylate, NAD) | NAD + H2O + Glyoxalate <=> 2 H+ + NADH + Oxalate | cytoplasm | - | kb|g.236053.CDS.92 or kb|g.236053.CDS.759 or kb|g.236053.CDS.760 | -
Imidazole acetaldehyde:NAD+ oxidoreductase | NAD + H2O + Imidazole acetaldehyde => 2 H+ + NADH + 4-Imidazoleacetate | cytoplasm | 1.2.1.3 | kb|g.236053.CDS.92 or kb|g.236053.CDS.759 or kb|g.236053.CDS.760 | -
Acetaldehyde:NAD+ oxidoreductase | NAD + H2O + Acetaldehyde => 2 H+ + NADH + Acetate | cytoplasm | 1.2.1.3, 1.2.1.5 | kb|g.236053.CDS.92 or kb|g.236053.CDS.759 or kb|g.236053.CDS.760 | -
4-Aminobutyraldehyde:NAD+ oxidoreductase | H2O + NADP + 4-Aminobutanal => 2 H+ + NADPH + GABA | cytoplasm | 1.2.1.3 | kb|g.236053.CDS.92 or kb|g.236053.CDS.759 or kb|g.236053.CDS.760 | -
aldehyde dehydrogenase (aminoacetaldehyde, NAD) | NAD + H2O + Aminoacetaldehyde => 2 H+ + NADH + Glycine | cytoplasm | - | kb|g.236053.CDS.92 or kb|g.236053.CDS.759 or kb|g.236053.CDS.760 | -
D-Glyceraldehyde:NAD+ oxidoreductase | NAD + H2O + D-Glyceraldehyde => 2 H+ + NADH + Glycerate | cytoplasm | 1.2.1.3 | kb|g.236053.CDS.92 or kb|g.236053.CDS.759 or kb|g.236053.CDS.760 | -

Genes: kb|g.236053.CDS.92, kb|g.236053.CDS.759, kb|g.236053.CDS.760

Subsystem: Methylglyoxal Metabolism|Glycerolipid and Glycerophospholipid Metabolism in Bacteria|Entner-Doudoroff Pathway|Pyruvate metabolism II: acetyl-CoA, acetogenesis from pyruvate